Metabolic pathways - Niallia tiangongensis (part 3 of 7)
KEGG pathway ntgc01100
Organism: Niallia tiangongensis (Prokaryotes > Bacteria > Bacilli > Niallia)
Derived from the reference map by orthology, which does not show that the pathway is active here.

Galactose degradation, Leloir pathway, galactose => alpha-D-glucose-1P (module M00632, complete in this genome)
2. alpha-D-Galactose <=> alpha-D-Galactose 1-phosphate. ATP + alpha-D-Galactose <=> ADP + alpha-D-Galactose 1-phosphate (R01092, EC 2.7.1.6). Catalysed by galactokinase: AB3U99_06935.
3. alpha-D-Galactose 1-phosphate + UDP-glucose <=> UDP-alpha-D-galactose + D-Glucose 1-phosphate. UDP-glucose + alpha-D-Galactose 1-phosphate <=> D-Glucose 1-phosphate + UDP-alpha-D-galactose (R00955, EC 2.7.7.12). Catalysed by UDPglucose--hexose-1-phosphate uridylyltransferase: galT (AB3U99_06945).
4. UDP-alpha-D-galactose <=> UDP-glucose. UDP-glucose <=> UDP-alpha-D-galactose (R00291, EC 5.1.3.2). Catalysed by UDP-glucose 4-epimerase: AB3U99_01850, galE (AB3U99_06940), AB3U99_16410, galE (AB3U99_19990).

Leucine biosynthesis, 2-oxoisovalerate => 2-oxoisocaproate (module M00432, complete in this genome)
1. 3-Methyl-2-oxobutanoic acid + Acetyl-CoA <=> alpha-Isopropylmalate. alpha-Isopropylmalate + CoA <=> Acetyl-CoA + 3-Methyl-2-oxobutanoic acid + H2O (R01213, EC 2.3.3.13). Catalysed by 2-isopropylmalate synthase: AB3U99_16775.
2. alpha-Isopropylmalate => (2R,3S)-3-Isopropylmalate. alpha-Isopropylmalate <=> 2-Isopropylmaleate + H2O (R03968, EC 4.2.1.33). Catalysed by 3-isopropylmalate/(R)-2-methylmalate dehydratase large subunit: leuC (AB3U99_16765); 3-isopropylmalate/(R)-2-methylmalate dehydratase small subunit: leuD (AB3U99_16760). Then: (2R,3S)-3-Isopropylmalate <=> 2-Isopropylmaleate + H2O (R04001, EC 4.2.1.33). Catalysed by 3-isopropylmalate/(R)-2-methylmalate dehydratase large subunit: leuC; 3-isopropylmalate/(R)-2-methylmalate dehydratase small subunit: leuD.
3. (2R,3S)-3-Isopropylmalate <=> 4-Methyl-2-oxopentanoate. (2R,3S)-3-Isopropylmalate + NAD+ <=> (2S)-2-Isopropyl-3-oxosuccinate + NADH + H+ (R04426, EC 1.1.1.85). Catalysed by 3-isopropylmalate dehydrogenase: leuB (AB3U99_16770). Then: 4-Methyl-2-oxopentanoate + CO2 <=> (2S)-2-Isopropyl-3-oxosuccinate (R01652). Non-enzymatic.

Fatty acid biosynthesis, initiation (module M00082, complete in this genome)
1. Acetyl-CoA <=> Malonyl-CoA. ATP + Acetyl-CoA + HCO3- <=> ADP + Orthophosphate + Malonyl-CoA (R00742, EC 6.4.1.2). Catalysed by acetyl-CoA carboxylase, biotin carboxylase subunit: accC (AB3U99_15370); acetyl-CoA carboxylase carboxyl transferase subunit alpha: accA (AB3U99_17235); acetyl-CoA carboxylase carboxyl transferase subunit beta: accD (AB3U99_17240); acetyl-CoA carboxylase biotin carboxyl carrier protein: accB (AB3U99_15375).
2. Malonyl-CoA <=> Malonyl-[acyl-carrier protein]. Malonyl-CoA + Acyl-carrier protein <=> CoA + Malonyl-[acyl-carrier protein] (R01626, EC 2.3.1.39). Catalysed by [acyl-carrier-protein] S-malonyltransferase: fabD (AB3U99_09670).
3. From the substrate of step 1: Acetyl-CoA <=> Acetyl-[acyl-carrier protein]. Reaction R01624. No gene is listed for this step.
4. Acetyl-[acyl-carrier protein] + Malonyl-[acyl-carrier protein] <=> Acetoacetyl-[acp]. Reaction R04355 (fabF, AB3U99_17965), as in step 1 of module M00083.
* Alternative to steps 3-4: Acetyl-CoA + Malonyl-[acyl-carrier protein] <=> Acetoacetyl-[acp]. Acetyl-CoA + Malonyl-[acyl-carrier protein] <=> Acetoacetyl-[acp] + CoA + CO2 (R10707, EC 2.3.1.180). Catalysed by 3-oxoacyl-[acyl-carrier-protein] synthase III: AB3U99_04170, AB3U99_06560.

Pyruvate oxidation, pyruvate => acetyl-CoA (module M00307, complete in this genome)
1. Pyruvate + Thiamin diphosphate => 2-(alpha-Hydroxyethyl)thiamine diphosphate. Pyruvate + Thiamin diphosphate <=> 2-(alpha-Hydroxyethyl)thiamine diphosphate + CO2 (R00014, EC 1.2.4.1, 2.2.1.6). Catalysed by pyruvate dehydrogenase E1 component subunit alpha: pdhA (AB3U99_09085); pyruvate dehydrogenase E1 component subunit beta: AB3U99_09090; acetolactate synthase I/II/III large subunit: ilvB; acetolactate synthase I/III small subunit: ilvN.
2. 2-(alpha-Hydroxyethyl)thiamine diphosphate + Enzyme N6-(lipoyl)lysine <=> [Dihydrolipoyllysine-residue acetyltransferase] S-acetyldihydrolipoyllysine + Thiamin diphosphate (R03270, EC 1.2.4.1). Catalysed by pyruvate dehydrogenase E1 component subunit alpha: pdhA; pyruvate dehydrogenase E1 component subunit beta: AB3U99_09090.
3. [Dihydrolipoyllysine-residue acetyltransferase] S-acetyldihydrolipoyllysine => Acetyl-CoA + Enzyme N6-(dihydrolipoyl)lysine. Acetyl-CoA + Enzyme N6-(dihydrolipoyl)lysine <=> CoA + [Dihydrolipoyllysine-residue acetyltransferase] S-acetyldihydrolipoyllysine (R02569, EC 2.3.1.12). Catalysed by pyruvate dehydrogenase E2 component (dihydrolipoyllysine-residue acetyltransferase): AB3U99_09095.
* Alternative to steps 1-3: Pyruvate <=> Acetyl-CoA. Pyruvate + CoA + NAD+ <=> Acetyl-CoA + CO2 + NADH + H+ (R00209, EC 1.2.1.104). Catalysed by pyruvate dehydrogenase E1 component subunit alpha: pdhA; pyruvate dehydrogenase E1 component subunit beta: AB3U99_09090; dihydrolipoyl dehydrogenase: lpdA; pyruvate dehydrogenase E2 component (dihydrolipoyllysine-residue acetyltransferase): AB3U99_09095. Alternatively: 2 Reduced ferredoxin + Acetyl-CoA + CO2 + 2 H+ <=> 2 Oxidized ferredoxin + Pyruvate + CoA (R01196, EC 1.2.7.1). Catalysed by pyruvate-ferredoxin/flavodoxin oxidoreductase: nifJ (AB3U99_03100). Alternatively: Pyruvate + CoA + Oxidized flavodoxin <=> Acetyl-CoA + CO2 + Reduced flavodoxin (R10866, EC 1.2.8.1). Catalysed by pyruvate-ferredoxin/flavodoxin oxidoreductase: nifJ.
4. Enzyme N6-(dihydrolipoyl)lysine <=> Enzyme N6-(lipoyl)lysine. Reaction R07618 (lpdA), as in step 6 of module M00009.

dTDP-L-Rha biosynthesis, Glc-1P => dTDP-L-Rha (module M00793, complete in this genome)
1. D-Glucose 1-phosphate <=> dTDP-glucose. dTTP + D-Glucose 1-phosphate <=> Diphosphate + dTDP-glucose (R02328, EC 2.7.7.24). Catalysed by glucose-1-phosphate thymidylyltransferase: rfbA (AB3U99_21050).
2. dTDP-glucose <=> dTDP-4-oxo-6-deoxy-D-glucose. dTDP-glucose <=> dTDP-4-oxo-6-deoxy-D-glucose + H2O (R06513, EC 4.2.1.46). Catalysed by dTDP-glucose 4,6-dehydratase: rfbB (AB3U99_21035).
3. dTDP-4-oxo-6-deoxy-D-glucose <=> dTDP-4-dehydro-beta-L-rhamnose (R06514, EC 5.1.3.13). Catalysed by dTDP-4-dehydrorhamnose 3,5-epimerase: rfbC (AB3U99_21045).
4. dTDP-4-dehydro-beta-L-rhamnose <=> dTDP-L-rhamnose. dTDP-L-rhamnose + NADP+ <=> dTDP-4-dehydro-beta-L-rhamnose + NADPH + H+ (R02777, EC 1.1.1.133). Catalysed by dTDP-4-dehydrorhamnose reductase: rfbD (AB3U99_21040).

Glycogen biosynthesis, glucose-1P => glycogen/starch (module M00854, complete in this genome)
1. D-Glucose 1-phosphate <=> UDP-glucose. UTP + D-Glucose 1-phosphate <=> Diphosphate + UDP-glucose (R00289, EC 2.7.7.9). Catalysed by UTP--glucose-1-phosphate uridylyltransferase: galU (AB3U99_19920), galU (AB3U99_22180).
2. UDP-glucose <=> Amylose. Reaction R00292. No gene is listed for this step.
3. From the substrate of step 1: D-Glucose 1-phosphate <=> ADP-glucose. ATP + D-Glucose 1-phosphate <=> Diphosphate + ADP-glucose (R00948, EC 2.7.7.27). Catalysed by glucose-1-phosphate adenylyltransferase: AB3U99_17800, AB3U99_17805, AB3U99_19620.
4. ADP-glucose <=> Amylose. ADP-glucose + Amylose <=> ADP + Amylose (R02421, EC 2.4.1.21). Catalysed by starch synthase: glgA (AB3U99_17795).
5. Amylose <=> Starch (R02110, EC 2.4.1.18). Catalysed by 1,4-alpha-glucan branching enzyme: glgB (AB3U99_17810).

Proline metabolism (module M00972, complete in this genome)
1. L-Ornithine <=> L-Glutamate 5-semialdehyde. L-Ornithine + 2-Oxoglutarate <=> L-Glutamate 5-semialdehyde + L-Glutamate (R00667, EC 2.6.1.13). Catalysed by ornithine--oxo-acid transaminase: AB3U99_18090.
2. L-Glutamate 5-semialdehyde <=> (S)-1-Pyrroline-5-carboxylate. L-Glutamate 5-semialdehyde <=> (S)-1-Pyrroline-5-carboxylate + H2O (R03314). Non-enzymatic.
3. (S)-1-Pyrroline-5-carboxylate <=> L-Proline. L-Proline + NAD+ <=> (S)-1-Pyrroline-5-carboxylate + NADH + H+ (R01248, EC 1.5.1.2). Catalysed by pyrroline-5-carboxylate reductase: proC (AB3U99_00935), proC (AB3U99_05765), AB3U99_07720, proC (AB3U99_15105). Alternatively: L-Proline + NADP+ <=> (S)-1-Pyrroline-5-carboxylate + NADPH + H+ (R01251, EC 1.5.1.2). Catalysed by pyrroline-5-carboxylate reductase: proC, AB3U99_07720.
4. L-Proline <=> (S)-1-Pyrroline-5-carboxylate. L-Proline + Quinone <=> (S)-1-Pyrroline-5-carboxylate + Hydroquinone (R01253, EC 1.5.5.2). Catalysed by proline dehydrogenase: AB3U99_22605.

Thiamine salvage pathway, HMP/HET => TMP (module M00899, complete in this genome)
1. 5-(2-Hydroxyethyl)-4-methylthiazole <=> 4-Methyl-5-(2-phosphooxyethyl)thiazole. ATP + 5-(2-Hydroxyethyl)-4-methylthiazole <=> ADP + 4-Methyl-5-(2-phosphooxyethyl)thiazole (R04448, EC 2.7.1.50). Catalysed by hydroxyethylthiazole kinase: thiM (AB3U99_13300).
2. New starting compound: 4-Amino-5-hydroxymethyl-2-methylpyrimidine <=> 4-Amino-2-methyl-5-(phosphooxymethyl)pyrimidine. ATP + 4-Amino-5-hydroxymethyl-2-methylpyrimidine <=> ADP + 4-Amino-2-methyl-5-(phosphooxymethyl)pyrimidine (R03471, EC 2.7.1.49). Catalysed by hydroxymethylpyrimidine/phosphomethylpyrimidine kinase: thiD (AB3U99_13295).
3. 4-Amino-2-methyl-5-(phosphooxymethyl)pyrimidine <=> 4-Amino-5-hydroxymethyl-2-methylpyrimidine diphosphate. ATP + 4-Amino-2-methyl-5-(phosphooxymethyl)pyrimidine <=> ADP + 4-Amino-5-hydroxymethyl-2-methylpyrimidine diphosphate (R04509, EC 2.7.4.7). Catalysed by hydroxymethylpyrimidine/phosphomethylpyrimidine kinase: thiD.
4. 4-Amino-5-hydroxymethyl-2-methylpyrimidine diphosphate + 4-Methyl-5-(2-phosphooxyethyl)thiazole <=> Thiamin monophosphate. 4-Amino-5-hydroxymethyl-2-methylpyrimidine diphosphate + 4-Methyl-5-(2-phosphooxyethyl)thiazole <=> Diphosphate + Thiamin monophosphate (R03223, EC 2.5.1.3). Catalysed by thiamine-phosphate pyrophosphorylase: thiE (AB3U99_13290).

Serine biosynthesis, glycerate-3P => serine (module M00020, complete in this genome)
1. 3-Phospho-D-glycerate <=> 3-Phosphonooxypyruvate. 3-Phospho-D-glycerate + NAD+ <=> 3-Phosphonooxypyruvate + NADH + H+ (R01513, EC 1.1.1.95). Catalysed by D-3-phosphoglycerate dehydrogenase / 2-oxoglutarate reductase: AB3U99_05270, AB3U99_08380.
2. 3-Phosphonooxypyruvate <=> O-Phospho-L-serine. O-Phospho-L-serine + 2-Oxoglutarate <=> 3-Phosphonooxypyruvate + L-Glutamate (R04173, EC 2.6.1.52). Catalysed by phosphoserine aminotransferase: serC (AB3U99_06110).
3. O-Phospho-L-serine <=> L-Serine. O-Phospho-L-serine + H2O <=> L-Serine + Orthophosphate (R00582, EC 3.1.3.3). Catalysed by phosphoserine phosphatase: AB3U99_13085.

C10-C20 isoprenoid biosynthesis, bacteria (module M00364, complete in this genome)
1. Dimethylallyl diphosphate + Isopentenyl diphosphate <=> Geranyl diphosphate. Dimethylallyl diphosphate + Isopentenyl diphosphate <=> Diphosphate + Geranyl diphosphate (R01658, EC 2.5.1.1). Catalysed by geranylgeranyl diphosphate synthase, type II: AB3U99_15345.
2. Geranyl diphosphate + Isopentenyl diphosphate <=> trans,trans-Farnesyl diphosphate. Geranyl diphosphate + Isopentenyl diphosphate <=> Diphosphate + trans,trans-Farnesyl diphosphate (R02003, EC 2.5.1.10). Catalysed by geranylgeranyl diphosphate synthase, type II: AB3U99_15345.
3. trans,trans-Farnesyl diphosphate + Isopentenyl diphosphate <=> Geranylgeranyl diphosphate. trans,trans-Farnesyl diphosphate + Isopentenyl diphosphate <=> Diphosphate + Geranylgeranyl diphosphate (R02061, EC 2.5.1.29). Catalysed by geranylgeranyl diphosphate synthase, type II: AB3U99_15345.

Proline biosynthesis, glutamate => proline (module M00015, complete in this genome)
1. L-Glutamate <=> L-Glutamyl 5-phosphate. ATP + L-Glutamate <=> ADP + L-Glutamyl 5-phosphate (R00239, EC 2.7.2.11). Catalysed by glutamate 5-kinase: proB (AB3U99_00940), proB (AB3U99_13155).
2. L-Glutamyl 5-phosphate <=> L-Glutamate 5-semialdehyde. L-Glutamate 5-semialdehyde + Orthophosphate + NADP+ <=> L-Glutamyl 5-phosphate + NADPH + H+ (R03313, EC 1.2.1.41). Catalysed by glutamate-5-semialdehyde dehydrogenase: AB3U99_00945, AB3U99_13150.
3. L-Glutamate 5-semialdehyde <=> (S)-1-Pyrroline-5-carboxylate. L-Glutamate 5-semialdehyde <=> (S)-1-Pyrroline-5-carboxylate + H2O (R03314). Non-enzymatic.
4. (S)-1-Pyrroline-5-carboxylate <=> L-Proline. Reaction R01251 (proC, AB3U99_07720), as in step 3 of module M00972.

Phosphatidylethanolamine (PE) biosynthesis, PA => PS => PE (module M00093, complete in this genome)
1. Phosphatidate <=> CDP-diacylglycerol. CTP + Phosphatidate <=> Diphosphate + CDP-diacylglycerol (R01799, EC 2.7.7.41). Catalysed by phosphatidate cytidylyltransferase: AB3U99_10050.
2. CDP-diacylglycerol <=> Phosphatidylserine. CDP-diacylglycerol + L-Serine <=> CMP + Phosphatidylserine (R01800, EC 2.7.8.8). Catalysed by CDP-diacylglycerol---serine O-phosphatidyltransferase: pssA (AB3U99_16075).
3. Phosphatidylserine <=> Phosphatidylethanolamine. Phosphatidylserine <=> Phosphatidylethanolamine + CO2 (R02055, EC 4.1.1.65). Catalysed by phosphatidylserine decarboxylase: AB3U99_16070.

Arginine biosynthesis, ornithine => arginine (module M00844, complete in this genome)
1. Carbamoyl phosphate + L-Ornithine <=> L-Citrulline. Carbamoyl phosphate + L-Ornithine <=> Orthophosphate + L-Citrulline (R01398, EC 2.1.3.3). Catalysed by ornithine carbamoyltransferase: argF (AB3U99_06520).
2. L-Citrulline + L-Aspartate <=> N-(L-Arginino)succinate. ATP + L-Citrulline + L-Aspartate <=> AMP + Diphosphate + N-(L-Arginino)succinate (R01954, EC 6.3.4.5). Catalysed by argininosuccinate synthase: AB3U99_17310.
3. N-(L-Arginino)succinate <=> L-Arginine + Fumarate. N-(L-Arginino)succinate <=> Fumarate + L-Arginine (R01086, EC 4.3.2.1). Catalysed by argininosuccinate lyase: argH (AB3U99_17305).

Lipoic acid biosynthesis, animals and bacteria, octanoyl-ACP => dihydrolipoyl-H => dihydrolipoyl-E2 (module M00883, complete in this genome)
1. Octanoyl-[acp] <=> [Glycine cleavage system H]-N6-octanoyl-L-lysine. Octanoyl-[acp] + Glycine cleavage system H <=> [Glycine cleavage system H]-N6-octanoyl-L-lysine + Acyl-carrier protein (R12428, EC 2.3.1.181). Catalysed by lipoyl(octanoyl) transferase: AB3U99_15485.
2. [Glycine cleavage system H]-N6-octanoyl-L-lysine <=> Dihydrolipoylprotein. [Glycine cleavage system H]-N6-octanoyl-L-lysine + [Fe-S] cluster scaffold protein carrying a [4Fe-4S]2+ cluster + 2 S-Adenosyl-L-methionine + 2 Reduced [2Fe-2S] ferredoxin + 8 H+ <=> Dihydrolipoylprotein + [Fe-S] cluster scaffold protein + 2 Hydrogen sulfide + 4 Fe2+ + 2 L-Methionine + 2 5'-Deoxyadenosine + 2 Oxidized [2Fe-2S] ferredoxin (R12424, EC 2.8.1.8). Catalysed by lipoyl synthase: lipA (AB3U99_18325).
3. Dihydrolipoylprotein <=> Enzyme N6-(dihydrolipoyl)lysine. Dihydrolipoylprotein + Lipoyl-carrier protein E2 <=> Glycine cleavage system H + Enzyme N6-(dihydrolipoyl)lysine (R12432, EC 2.3.1.204). Catalysed by lipoyl-[GcvH]:protein N-lipoyltransferase: AB3U99_22825.

Cysteine biosynthesis, serine => cysteine (module M00021, complete in this genome)
1. L-Serine <=> O-Acetyl-L-serine. L-Serine + Acetyl-CoA <=> O-Acetyl-L-serine + CoA (R00586, EC 2.3.1.30). Catalysed by serine O-acetyltransferase: cysE (AB3U99_00635).
2. O-Acetyl-L-serine + Hydrogen sulfide <=> L-Cysteine. O-Acetyl-L-serine + Hydrogen sulfide <=> L-Cysteine + Acetate (R00897, EC 2.5.1.47). Catalysed by cysteine synthase: cysK (AB3U99_00460), cysK (AB3U99_05540).

Phosphate acetyltransferase-acetate kinase pathway, acetyl-CoA => acetate (module M00579, complete in this genome)
1. Acetyl-CoA <=> Acetyl phosphate. Acetyl-CoA + Orthophosphate <=> CoA + Acetyl phosphate (R00230, EC 2.3.1.8). Catalysed by phosphate acetyltransferase: pta (AB3U99_22835); putative phosphotransacetylase: AB3U99_03065.
2. Acetyl phosphate <=> Acetate. ATP + Acetate <=> ADP + Acetyl phosphate (R00315, EC 2.7.2.1). Catalysed by acetate kinase: AB3U99_17330.

GDP-L-Fuc biosynthesis, GDP-Man => GDP-L-Fuc (module M01016, complete in this genome)
1. GDP-mannose <=> GDP-4-dehydro-6-deoxy-D-mannose. GDP-mannose <=> GDP-4-dehydro-6-deoxy-D-mannose + H2O (R00888, EC 4.2.1.47). Catalysed by GDPmannose 4,6-dehydratase: gmd (AB3U99_21975).
2. GDP-4-dehydro-6-deoxy-D-mannose <=> GDP-L-fucose. GDP-L-fucose + NADP+ <=> GDP-4-dehydro-6-deoxy-D-mannose + NADPH + H+ (R05692, EC 1.1.1.271). Catalysed by GDP-L-fucose synthase: AB3U99_21980.

Pentose phosphate pathway (Pentose phosphate cycle) (module M00004, partly present)
1. beta-D-Glucose 6-phosphate <=> D-Glucono-1,5-lactone 6-phosphate. Reaction R02736 (zwf), as in step 1 of module M00006. Alternatively: Reaction R10907 (zwf), as in step 1 of module M00006.
2. D-Glucono-1,5-lactone 6-phosphate <=> 6-Phospho-D-gluconate. Reaction R02035 (AB3U99_04625), as in step 2 of module M00006.
3. 6-Phospho-D-gluconate <=> D-Ribulose 5-phosphate. Reaction R01528 (gnd, gndA), as in step 3 of module M00006. Alternatively: Reaction R10221 (gnd, gndA), as in step 3 of module M00006.
4. D-Ribulose 5-phosphate <=> D-Xylulose 5-phosphate (R01529, EC 5.1.3.1). Catalysed by ribulose-phosphate 3-epimerase: rpe (AB3U99_07000).
5. From the product of step 3: D-Ribulose 5-phosphate <=> D-Ribose 5-phosphate. D-Ribose 5-phosphate <=> D-Ribulose 5-phosphate (R01056, EC 5.3.1.6). Catalysed by ribose 5-phosphate isomerase A: rpiA (AB3U99_19380); ribose 5-phosphate isomerase B: rpiB (AB3U99_19440).
6. D-Ribose 5-phosphate + D-Xylulose 5-phosphate <=> Sedoheptulose 7-phosphate + D-Glyceraldehyde 3-phosphate. Sedoheptulose 7-phosphate + D-Glyceraldehyde 3-phosphate <=> D-Ribose 5-phosphate + D-Xylulose 5-phosphate (R01641, EC 2.2.1.1). Catalysed by transketolase: tkt (AB3U99_11645), tkt (AB3U99_19430).
7. Sedoheptulose 7-phosphate + D-Glyceraldehyde 3-phosphate <=> D-Erythrose 4-phosphate + D-Fructose 6-phosphate. Reaction R08575. No gene is listed for this step.
8. D-Erythrose 4-phosphate + D-Xylulose 5-phosphate <=> D-Fructose 6-phosphate + D-Glyceraldehyde 3-phosphate. D-Fructose 6-phosphate + D-Glyceraldehyde 3-phosphate <=> D-Erythrose 4-phosphate + D-Xylulose 5-phosphate (R01067, EC 2.2.1.1). Catalysed by transketolase: tkt.
9. D-Fructose 6-phosphate <=> alpha-D-Glucose 6-phosphate. Reaction R13199 (AB3U99_18080), as in step 2 of module M00001.
10. alpha-D-Glucose 6-phosphate <=> beta-D-Glucose 6-phosphate (R02739, EC 5.3.1.9). Catalysed by glucose-6-phosphate isomerase: AB3U99_18080.

Reductive pentose phosphate cycle (Calvin cycle) (module M00165, partly present)
1. CO2 + D-Ribulose 1,5-bisphosphate <=> 3-Phospho-D-glycerate. Reaction R00024. No gene is listed for this step.
2. 3-Phospho-D-glycerate <=> 3-Phospho-D-glyceroyl phosphate. Reaction R01512 (pgk), as in step 7 of module M00001.
3. 3-Phospho-D-glyceroyl phosphate <=> D-Glyceraldehyde 3-phosphate. Reaction R01061 (gap, AB3U99_12805), as in step 6 of module M00001. Alternatively: Reaction R01063 (AB3U99_12805), as in step 6 of module M00001.
4. D-Glyceraldehyde 3-phosphate <=> Glycerone phosphate. Reaction R01015 (tpiA), as in step 5 of module M00001.
5. D-Glyceraldehyde 3-phosphate + Glycerone phosphate <=> D-Fructose 1,6-bisphosphate. Reaction R01068 (AB3U99_07755, AB3U99_05285, AB3U99_22690), as in step 4 of module M00001.
6. D-Fructose 1,6-bisphosphate <=> D-Fructose 6-phosphate. D-Fructose 1,6-bisphosphate + H2O <=> D-Fructose 6-phosphate + Orthophosphate (R00762, EC 3.1.3.11). Catalysed by fructose-1,6-bisphosphatase III: AB3U99_16110.
7. D-Fructose 6-phosphate + D-Glyceraldehyde 3-phosphate <=> D-Erythrose 4-phosphate + D-Xylulose 5-phosphate. Reaction R01067 (tkt), as in step 8 of module M00004.
8. D-Erythrose 4-phosphate + Glycerone phosphate <=> Sedoheptulose 1,7-bisphosphate. Sedoheptulose 1,7-bisphosphate <=> Glycerone phosphate + D-Erythrose 4-phosphate (R01829, EC 4.1.2.13). Catalysed by fructose-bisphosphate aldolase, class I: AB3U99_07755; fructose-bisphosphate aldolase, class II: AB3U99_05285, AB3U99_22690.
9. From the product of step 7: D-Erythrose 4-phosphate + D-Fructose 6-phosphate <=> Sedoheptulose 7-phosphate + D-Glyceraldehyde 3-phosphate. Reaction R08575. No gene is listed for this step.
10. From the product of step 8: Sedoheptulose 1,7-bisphosphate <=> Sedoheptulose 7-phosphate. Reaction R01845. No gene is listed for this step.
11. Sedoheptulose 7-phosphate + D-Glyceraldehyde 3-phosphate <=> D-Ribose 5-phosphate + D-Xylulose 5-phosphate. Reaction R01641 (tkt), as in step 6 of module M00004.
12. D-Ribose 5-phosphate <=> D-Ribulose 5-phosphate. Reaction R01056 (rpiA, rpiB), as in step 5 of module M00004.
13. From the product of step 11: D-Xylulose 5-phosphate <=> D-Ribulose 5-phosphate. Reaction R01529 (rpe), as in step 4 of module M00004.
14. D-Ribulose 5-phosphate <=> D-Ribulose 1,5-bisphosphate. Reaction R01523. No gene is listed for this step.

Heme biosynthesis, plants and bacteria, glutamate => heme (module M00121, partly present)
1. L-Glutamate <=> L-Glutamyl-tRNA(Glu). tRNA(Glu) + L-Glutamate + ATP <=> L-Glutamyl-tRNA(Glu) + Diphosphate + AMP (R05578, EC 6.1.1.24). Catalysed by nondiscriminating glutamyl-tRNA synthetase: gltX (AB3U99_00630).
2. L-Glutamyl-tRNA(Glu) <=> (S)-4-Amino-5-oxopentanoate. Reaction R04109 (hemA), as in step 1 of module M00926.
3. (S)-4-Amino-5-oxopentanoate <=> 5-Aminolevulinate. Reaction R02272 (AB3U99_04715, hemL), as in step 2 of module M00926.
4. 5-Aminolevulinate <=> Porphobilinogen. Reaction R00036 (hemB), as in step 3 of module M00926.
5. Porphobilinogen <=> Hydroxymethylbilane. Reaction R00084 (hemC), as in step 4 of module M00926.
6. Hydroxymethylbilane <=> Uroporphyrinogen III. Reaction R03165 (AB3U99_16675, cobA), as in step 5 of module M00926.
7. Uroporphyrinogen III <=> Coproporphyrinogen III. Reaction R03197 (hemE), as in step 6 of module M00926.
8. Coproporphyrinogen III <=> Protoporphyrinogen IX. Coproporphyrinogen III + 2 S-Adenosyl-L-methionine <=> Protoporphyrinogen IX + 2 CO2 + 2 L-Methionine + 2 5'-Deoxyadenosine (R06895, EC 1.3.98.3). Catalysed by oxygen-independent coproporphyrinogen III oxidase: AB3U99_06035, hemW (AB3U99_15975).
9. Protoporphyrinogen IX <=> Protoporphyrin. Protoporphyrinogen IX + 3 Oxygen <=> Protoporphyrin + 3 Hydrogen peroxide (R03222, EC 1.3.3.4). Catalysed by protoporphyrinogen/coproporphyrinogen III oxidase: AB3U99_01880.
10. Protoporphyrin <=> Heme. Protoporphyrin + Fe2+ <=> Heme + 2 H+ (R00310, EC 4.98.1.1). Catalysed by protoporphyrin/coproporphyrin ferrochelatase: hemH.

Lysine biosynthesis, succinyl-DAP pathway, aspartate => lysine (module M00016, partly present)
1. L-Aspartate <=> 4-Phospho-L-aspartate. Reaction R00480 (AB3U99_03305, dapG, AB3U99_16875), as in step 1 of module M00525.
2. 4-Phospho-L-aspartate <=> L-Aspartate 4-semialdehyde. Reaction R02291 (AB3U99_10160), as in step 2 of module M00525.
3. L-Aspartate 4-semialdehyde <=> (2S,4S)-4-Hydroxy-2,3,4,5-tetrahydrodipicolinate. Reaction R10147 (dapA), as in step 3 of module M00525.
4. (2S,4S)-4-Hydroxy-2,3,4,5-tetrahydrodipicolinate <=> 2,3,4,5-Tetrahydrodipicolinate. Reaction R04198 (dapB), as in step 4 of module M00525. Alternatively: Reaction R04199 (dapB), as in step 4 of module M00525.
5. 2,3,4,5-Tetrahydrodipicolinate <=> N-Succinyl-2-L-amino-6-oxoheptanedioate. Reaction R04365. No gene is listed for this step.
6. N-Succinyl-2-L-amino-6-oxoheptanedioate <=> N-Succinyl-LL-2,6-diaminoheptanedioate. N-Succinyl-LL-2,6-diaminoheptanedioate + 2-Oxoglutarate <=> N-Succinyl-2-L-amino-6-oxoheptanedioate + L-Glutamate (R04475, EC 2.6.1.17). Catalysed by acetylornithine/N-succinyldiaminopimelate aminotransferase: AB3U99_06505, AB3U99_20595.
7. N-Succinyl-LL-2,6-diaminoheptanedioate <=> LL-2,6-Diaminoheptanedioate. N-Succinyl-LL-2,6-diaminoheptanedioate + H2O <=> Succinate + LL-2,6-Diaminoheptanedioate (R02734, EC 3.5.1.18). Catalysed by succinyl-diaminopimelate desuccinylase: pepV (AB3U99_17595).
8. LL-2,6-Diaminoheptanedioate <=> meso-2,6-Diaminoheptanedioate. Reaction R02735 (dapF), as in step 8 of module M00525.
9. meso-2,6-Diaminoheptanedioate <=> L-Lysine. Reaction R00451 (lysA), as in step 9 of module M00525.

Cobalamin biosynthesis, cobyrinate a,c-diamide => cobalamin (module M00122, partly present)
1. Cob(II)yrinate a,c diamide <=> Adenosyl cobyrinate a,c diamide. 2 ATP + 2 Cob(II)yrinate a,c diamide + [Reduced NADPH---hemoprotein reductase] <=> 2 Triphosphate + 2 Adenosyl cobyrinate a,c diamide + [Oxidized NADPH---hemoprotein reductase] (R12184, EC 2.5.1.17). Catalysed by cob(I)alamin adenosyltransferase: AB3U99_02170.
2. Adenosyl cobyrinate a,c diamide <=> Adenosyl cobyrinate hexaamide. Adenosyl cobyrinate a,c diamide + 4 L-Glutamine + 4 ATP + 4 H2O <=> Adenosyl cobyrinate hexaamide + 4 L-Glutamate + 4 Orthophosphate + 4 ADP (R05225, EC 6.3.5.10). Catalysed by adenosylcobyric acid synthase: AB3U99_02150.
3. Adenosyl cobyrinate hexaamide <=> Adenosyl cobinamide. ATP + Adenosyl cobyrinate hexaamide + (R)-1-Aminopropan-2-ol <=> ADP + Orthophosphate + Adenosyl cobinamide (R07302, EC 6.3.1.10). Catalysed by adenosylcobinamide-phosphate synthase: cbiB (AB3U99_02135).
4. Adenosyl cobinamide <=> Adenosyl cobinamide phosphate. Adenosyl cobinamide + ATP <=> Adenosyl cobinamide phosphate + ADP (R05221, EC 2.7.1.156). Catalysed by adenosylcobinamide kinase / adenosylcobinamide-phosphate guanylyltransferase: AB3U99_02145. Alternatively: Adenosyl cobinamide + GTP <=> Adenosyl cobinamide phosphate + GDP (R06558, EC 2.7.1.156). Catalysed by adenosylcobinamide kinase / adenosylcobinamide-phosphate guanylyltransferase: AB3U99_02145.
* Alternative to steps 3-4: Adenosyl cobyrinate hexaamide <=> Adenosyl cobinamide phosphate. Adenosyl cobyrinate hexaamide + D-1-Aminopropan-2-ol O-phosphate + ATP <=> Adenosyl cobinamide phosphate + ADP + Orthophosphate (R06529, EC 6.3.1.10). Catalysed by adenosylcobinamide-phosphate synthase: cbiB.
5. Adenosyl cobinamide phosphate <=> Adenosine-GDP-cobinamide. Adenosyl cobinamide phosphate + GTP <=> Adenosine-GDP-cobinamide + Diphosphate (R05222, EC 2.7.7.62). Catalysed by adenosylcobinamide kinase / adenosylcobinamide-phosphate guanylyltransferase: AB3U99_02145.
6. New starting compound: Dimethylbenzimidazole <=> N1-(5-Phospho-alpha-D-ribosyl)-5,6-dimethylbenzimidazole. Reaction R04148. No gene is listed for this step.
7. N1-(5-Phospho-alpha-D-ribosyl)-5,6-dimethylbenzimidazole <=> alpha-Ribazole. N1-(5-Phospho-alpha-D-ribosyl)-5,6-dimethylbenzimidazole + H2O <=> alpha-Ribazole + Orthophosphate (R04594, EC 3.1.3.73). Catalysed by alpha-ribazole phosphatase: AB3U99_02160.
8. Adenosine-GDP-cobinamide + alpha-Ribazole <=> Cobamide coenzyme. Cobamide coenzyme + GMP <=> Adenosine-GDP-cobinamide + alpha-Ribazole (R05223, EC 2.7.8.26). Catalysed by adenosylcobinamide-GDP ribazoletransferase: cobS (AB3U99_02155).

Riboflavin biosynthesis, plants and bacteria, GTP => riboflavin/FMN/FAD (module M00125, partly present)
1. GTP <=> 2,5-Diamino-6-(5-phospho-D-ribosylamino)pyrimidin-4(3H)-one. GTP + 4 H2O <=> Formate + 2,5-Diamino-6-(5-phospho-D-ribosylamino)pyrimidin-4(3H)-one + 2 Orthophosphate (R00425, EC 3.5.4.25). Catalysed by GTP cyclohydrolase II: AB3U99_02435, AB3U99_18060.
2. 2,5-Diamino-6-(5-phospho-D-ribosylamino)pyrimidin-4(3H)-one <=> 5-Amino-6-(5'-phosphoribosylamino)uracil. 2,5-Diamino-6-(5-phospho-D-ribosylamino)pyrimidin-4(3H)-one + H2O <=> 5-Amino-6-(5'-phosphoribosylamino)uracil + Ammonia (R03459, EC 3.5.4.26). Catalysed by diaminohydroxyphosphoribosylaminopyrimidine deaminase / 5-amino-6-(5-phosphoribosylamino)uracil reductase: ribD (AB3U99_18055).
3. 5-Amino-6-(5'-phosphoribosylamino)uracil <=> 5-Amino-6-(5'-phospho-D-ribitylamino)uracil. 5-Amino-6-(5'-phospho-D-ribitylamino)uracil + NADP+ <=> 5-Amino-6-(5'-phosphoribosylamino)uracil + NADPH + H+ (R03458, EC 1.1.1.193). Catalysed by diaminohydroxyphosphoribosylaminopyrimidine deaminase / 5-amino-6-(5-phosphoribosylamino)uracil reductase: ribD.
4. 5-Amino-6-(5'-phospho-D-ribitylamino)uracil <=> 5-Amino-6-(1-D-ribitylamino)uracil. 5-Amino-6-(5'-phospho-D-ribitylamino)uracil + H2O <=> 5-Amino-6-(1-D-ribitylamino)uracil + Orthophosphate (R07280, EC 3.1.3.104). Catalysed by 5-amino-6-(5-phospho-D-ribitylamino)uracil phosphatase: AB3U99_06445.
5. New starting compound: D-Ribulose 5-phosphate <=> L-3,4-Dihydroxybutan-2-one 4-phosphate. Reaction R07281. No gene is listed for this step.
6. 5-Amino-6-(1-D-ribitylamino)uracil + L-3,4-Dihydroxybutan-2-one 4-phosphate <=> 6,7-Dimethyl-8-(D-ribityl)lumazine. 5-Amino-6-(1-D-ribitylamino)uracil + L-3,4-Dihydroxybutan-2-one 4-phosphate <=> 6,7-Dimethyl-8-(D-ribityl)lumazine + 2 H2O + Orthophosphate (R04457, EC 2.5.1.78). Catalysed by 6,7-dimethyl-8-ribityllumazine synthase: ribE (AB3U99_12425).
7. 6,7-Dimethyl-8-(D-ribityl)lumazine <=> Riboflavin. 2 6,7-Dimethyl-8-(D-ribityl)lumazine <=> Riboflavin + 5-Amino-6-(1-D-ribitylamino)uracil (R00066, EC 2.5.1.9). Catalysed by riboflavin synthase: ribE (AB3U99_12435).
8. Riboflavin <=> FMN. ATP + Riboflavin <=> ADP + FMN (R00549, EC 2.7.1.26). Catalysed by riboflavin kinase / FMN adenylyltransferase: ribF (AB3U99_10125).
9. FMN <=> FAD. ATP + FMN <=> Diphosphate + FAD (R00161, EC 2.7.7.2). Catalysed by riboflavin kinase / FMN adenylyltransferase: ribF.

Pimeloyl-ACP biosynthesis, BioC-BioH pathway, malonyl-ACP => pimeloyl-ACP (module M00572, partly present)
1. Malonyl-[acyl-carrier protein] <=> Malonyl-[acp] methyl ester. Reaction R09543. No gene is listed for this step.
2. Malonyl-[acp] methyl ester <=> 3-Ketoglutaryl-[acp] methyl ester. Malonyl-[acp] methyl ester + Malonyl-[acyl-carrier protein] <=> 3-Ketoglutaryl-[acp] methyl ester + CO2 + Acyl-carrier protein (R10115, EC 2.3.1.179). Catalysed by 3-oxoacyl-[acyl-carrier-protein] synthase II: fabF, AB3U99_17965.
3. 3-Ketoglutaryl-[acp] methyl ester <=> 3-Hydroxyglutaryl-[acp] methyl ester. 3-Ketoglutaryl-[acp] methyl ester + NADPH + H+ <=> 3-Hydroxyglutaryl-[acp] methyl ester + NADP+ (R10116, EC 1.1.1.100). Catalysed by 3-oxoacyl-[acyl-carrier protein] reductase: fabG, AB3U99_10245, AB3U99_20670.
4. 3-Hydroxyglutaryl-[acp] methyl ester <=> Enoylglutaryl-[acp] methyl ester. 3-Hydroxyglutaryl-[acp] methyl ester <=> Enoylglutaryl-[acp] methyl ester + H2O (R10117, EC 4.2.1.59). Catalysed by 3-hydroxyacyl-[acyl-carrier-protein] dehydratase: fabZ.
5. Enoylglutaryl-[acp] methyl ester <=> Glutaryl-[acp] methyl ester. Enoylglutaryl-[acp] methyl ester + NADPH + H+ <=> Glutaryl-[acp] methyl ester + NADP+ (R10118, EC 1.3.1.10). Catalysed by enoyl-[acyl-carrier protein] reductase I: fabI.
6. Glutaryl-[acp] methyl ester <=> 3-Ketopimeloyl-[acp] methyl ester. Glutaryl-[acp] methyl ester + Malonyl-[acyl-carrier protein] <=> 3-Ketopimeloyl-[acp] methyl ester + CO2 + Acyl-carrier protein (R10119, EC 2.3.1.179). Catalysed by 3-oxoacyl-[acyl-carrier-protein] synthase II: fabF, AB3U99_17965.
7. 3-Ketopimeloyl-[acp] methyl ester <=> 3-Hydroxypimeloyl-[acp] methyl ester. 3-Ketopimeloyl-[acp] methyl ester + NADPH + H+ <=> 3-Hydroxypimeloyl-[acp] methyl ester + NADP+ (R10120, EC 1.1.1.100). Catalysed by 3-oxoacyl-[acyl-carrier protein] reductase: fabG, AB3U99_10245, AB3U99_20670.
8. 3-Hydroxypimeloyl-[acp] methyl ester <=> Enoylpimeloyl-[acp] methyl ester. 3-Hydroxypimeloyl-[acp] methyl ester <=> Enoylpimeloyl-[acp] methyl ester + H2O (R10121, EC 4.2.1.59). Catalysed by 3-hydroxyacyl-[acyl-carrier-protein] dehydratase: fabZ.
9. Enoylpimeloyl-[acp] methyl ester <=> Pimeloyl-[acyl-carrier protein] methyl ester. Enoylpimeloyl-[acp] methyl ester + NADPH + H+ <=> Pimeloyl-[acyl-carrier protein] methyl ester + NADP+ (R10122, EC 1.3.1.10). Catalysed by enoyl-[acyl-carrier protein] reductase I: fabI.
10. Pimeloyl-[acyl-carrier protein] methyl ester <=> Pimeloyl-[acyl-carrier protein]. Reaction R09725. No gene is listed for this step.

Thiamine biosynthesis, prokaryotes, AIR (+ DXP/glycine) => TMP/TPP (module M00895, partly present)
1. Sulfur-carrier protein <=> Adenylyl-[sulfur-carrier protein]. Sulfur-carrier protein + ATP <=> Adenylyl-[sulfur-carrier protein] + Diphosphate (R07459, EC 2.7.7.73). Catalysed by sulfur carrier protein ThiS adenylyltransferase: AB3U99_00140.
2. Adenylyl-[sulfur-carrier protein] <=> Thiocarboxy-[sulfur-carrier protein]. [Enzyme]-S-sulfanylcysteine + Adenylyl-[sulfur-carrier protein] + Reduced acceptor <=> AMP + Thiocarboxy-[sulfur-carrier protein] + [Enzyme]-cysteine + Acceptor (R07461, EC 2.8.1.4). Catalysed by tRNA uracil 4-sulfurtransferase: thiI (AB3U99_17385).
3. New starting compound: Glycine <=> Iminoglycine. Glycine + Oxygen <=> Iminoglycine + Hydrogen peroxide (R07463, EC 1.4.3.19). Catalysed by glycine oxidase: thiO (AB3U99_00125).
